# Biosynthesis of cofactors - Henningerozyma blattae
KEGG pathway tbl01240
Organism: Henningerozyma blattae (Eukaryotes > Fungi > Ascomycetes > Saccharomycetes)
Derived from the reference map by orthology, which does not show that the pathway is active here.
Class: Pathway map

Riboflavin biosynthesis, fungi, GTP => riboflavin/FMN/FAD (module M00911, complete in this genome):
(1) GTP => 2,5-Diamino-6-(5-phospho-D-ribosylamino)pyrimidin-4(3H)-one. GTP + 4 H2O <=> Formate + 2,5-Diamino-6-(5-phospho-D-ribosylamino)pyrimidin-4(3H)-one + 2 Orthophosphate (R00425, EC 3.5.4.25). Catalysed by GTP cyclohydrolase II: TBLA0B02990 (TBLA_0B02990).
(2) 2,5-Diamino-6-(5-phospho-D-ribosylamino)pyrimidin-4(3H)-one => 2,5-Diamino-6-(5-phospho-D-ribitylamino)pyrimidin-4(3H)-one. 2,5-Diamino-6-(5-phospho-D-ribosylamino)pyrimidin-4(3H)-one + NADH + H+ <=> 2,5-Diamino-6-(5-phospho-D-ribitylamino)pyrimidin-4(3H)-one + NAD+ (R09375, EC 1.1.1.302). Catalysed by 2,5-diamino-6-(ribosylamino)-4(3H)-pyrimidinone 5'-phosphate reductase: TBLA0F01170 (TBLA_0F01170). Alternatively: 2,5-Diamino-6-(5-phospho-D-ribosylamino)pyrimidin-4(3H)-one + NADPH + H+ <=> 2,5-Diamino-6-(5-phospho-D-ribitylamino)pyrimidin-4(3H)-one + NADP+ (R09376, EC 1.1.1.302). Catalysed by 2,5-diamino-6-(ribosylamino)-4(3H)-pyrimidinone 5'-phosphate reductase: TBLA0F01170.
(3) 2,5-Diamino-6-(5-phospho-D-ribitylamino)pyrimidin-4(3H)-one => 5-Amino-6-(5'-phospho-D-ribitylamino)uracil. 2,5-Diamino-6-(5-phospho-D-ribitylamino)pyrimidin-4(3H)-one + H2O <=> 5-Amino-6-(5'-phospho-D-ribitylamino)uracil + Ammonia (R09377). Catalysed by tRNA pseudouridine32 synthase / 2,5-diamino-6-(5-phospho-D-ribitylamino)-pyrimidin-4(3H)-one deaminase: TBLA0G03170 (TBLA_0G03170).
(4) 5-Amino-6-(5'-phospho-D-ribitylamino)uracil => 5-Amino-6-(1-D-ribitylamino)uracil. Reaction R07280. No gene is listed for this step.
(5) New starting compound: D-Ribulose 5-phosphate => L-3,4-Dihydroxybutan-2-one 4-phosphate. D-Ribulose 5-phosphate <=> L-3,4-Dihydroxybutan-2-one 4-phosphate + Formate (R07281, EC 4.1.99.12). Catalysed by 3,4-dihydroxy 2-butanone 4-phosphate synthase: TBLA0B08210 (TBLA_0B08210).
(6) 5-Amino-6-(1-D-ribitylamino)uracil + L-3,4-Dihydroxybutan-2-one 4-phosphate => 6,7-Dimethyl-8-(D-ribityl)lumazine. 5-Amino-6-(1-D-ribitylamino)uracil + L-3,4-Dihydroxybutan-2-one 4-phosphate <=> 6,7-Dimethyl-8-(D-ribityl)lumazine + 2 H2O + Orthophosphate (R04457, EC 2.5.1.78). Catalysed by 6,7-dimethyl-8-ribityllumazine synthase: TBLA0I00570 (TBLA_0I00570).
(7) 6,7-Dimethyl-8-(D-ribityl)lumazine => Riboflavin. 2 6,7-Dimethyl-8-(D-ribityl)lumazine <=> Riboflavin + 5-Amino-6-(1-D-ribitylamino)uracil (R00066, EC 2.5.1.9). Catalysed by riboflavin synthase: TBLA0D04570 (TBLA_0D04570).
(8) Riboflavin => FMN. ATP + Riboflavin <=> ADP + FMN (R00549, EC 2.7.1.26). Catalysed by riboflavin kinase: TBLA0H00460 (TBLA_0H00460).
(9) FMN => FAD. ATP + FMN <=> Diphosphate + FAD (R00161, EC 2.7.7.2). Catalysed by FAD synthetase: TBLA0E02660 (TBLA_0E02660).

Heme biosynthesis, animals and fungi, glycine => heme (module M00868, complete in this genome):
(1) Glycine => 5-Aminolevulinate. Succinyl-CoA + Glycine <=> 5-Aminolevulinate + CoA + CO2 (R00830, EC 2.3.1.37). Catalysed by 5-aminolevulinate synthase: TBLA0A01440 (TBLA_0A01440).
(2) 5-Aminolevulinate => Porphobilinogen. 2 5-Aminolevulinate <=> Porphobilinogen + 2 H2O (R00036, EC 4.2.1.24). Catalysed by porphobilinogen synthase: TBLA0E01590 (TBLA_0E01590).
(3) Porphobilinogen => Hydroxymethylbilane. 4 Porphobilinogen + H2O <=> Hydroxymethylbilane + 4 Ammonia (R00084, EC 2.5.1.61). Catalysed by hydroxymethylbilane synthase: TBLA0A01470 (TBLA_0A01470).
(4) Hydroxymethylbilane => Uroporphyrinogen III. Hydroxymethylbilane <=> Uroporphyrinogen III + H2O (R03165, EC 4.2.1.75). Catalysed by uroporphyrinogen-III synthase: TBLA0B03480 (TBLA_0B03480).
(5) Uroporphyrinogen III => Coproporphyrinogen III. Uroporphyrinogen III <=> Coproporphyrinogen III + 4 CO2 (R03197, EC 4.1.1.37). Catalysed by uroporphyrinogen decarboxylase: TBLA0G03210 (TBLA_0G03210).
(6) Coproporphyrinogen III => Protoporphyrinogen IX. Coproporphyrinogen III + Oxygen <=> Protoporphyrinogen IX + 2 CO2 + 2 H2O (R03220, EC 1.3.3.3). Catalysed by coproporphyrinogen III oxidase: TBLA0G03130 (TBLA_0G03130).
(7) Protoporphyrinogen IX => Protoporphyrin. Protoporphyrinogen IX + 3 Oxygen <=> Protoporphyrin + 3 Hydrogen peroxide (R03222, EC 1.3.3.4). Catalysed by protoporphyrinogen/coproporphyrinogen III oxidase: TBLA0D04450 (TBLA_0D04450), TBLA0J01690 (TBLA_0J01690).
(8) Protoporphyrin => Heme. Protoporphyrin + Fe2+ <=> Heme + 2 H+ (R00310, EC 4.98.1.1). Catalysed by protoporphyrin/coproporphyrin ferrochelatase: TBLA0A09680 (TBLA_0A09680).

Ubiquinone biosynthesis, eukaryotes, 4-hydroxybenzoate + polyprenyl-PP => ubiquinone (module M00128, complete in this genome):
(1) 4-Hydroxybenzoate + all-trans-Polyprenyl diphosphate => 4-Hydroxy-3-polyprenylbenzoate. all-trans-Polyprenyl diphosphate + 4-Hydroxybenzoate <=> 4-Hydroxy-3-polyprenylbenzoate + Diphosphate (R05000, EC 2.5.1.39). Catalysed by 4-hydroxybenzoate polyprenyltransferase: TBLA0F00510 (TBLA_0F00510).
(2) 4-Hydroxy-3-polyprenylbenzoate => 3,4-Dihydroxy-5-polyprenylbenzoate. 4-Hydroxy-3-polyprenylbenzoate + 2 Reduced [2Fe-2S] ferredoxin + Oxygen + 2 H+ <=> 3,4-Dihydroxy-5-polyprenylbenzoate + 2 Oxidized [2Fe-2S] ferredoxin + H2O (R08770, EC 1.14.15.45). Catalysed by 4-hydroxy-3-polyprenylbenzoate 5-hydroxylase / 2-methoxy-6-polyprenylphenol 4-hydroxylase: TBLA0A05650 (TBLA_0A05650).
(3) 3,4-Dihydroxy-5-polyprenylbenzoate => 3-Methoxy-4-hydroxy-5-polyprenylbenzoate. 3,4-Dihydroxy-5-polyprenylbenzoate + S-Adenosyl-L-methionine <=> 3-Methoxy-4-hydroxy-5-polyprenylbenzoate + S-Adenosyl-L-homocysteine (R08771, EC 2.1.1.114). Catalysed by polyprenyldihydroxybenzoate methyltransferase / 3-demethylubiquinol 3-O-methyltransferase: TBLA0B02330 (TBLA_0B02330).
(4) 3-Methoxy-4-hydroxy-5-polyprenylbenzoate => 2-Polyprenyl-6-methoxyphenol. 3-Methoxy-4-hydroxy-5-polyprenylbenzoate <=> 2-Polyprenyl-6-methoxyphenol + CO2 (R08772, EC 4.1.1.130). Catalysed by 4-hydroxy-3-methoxy-5-polyprenylbenzoate decarboxylase: TBLA0H00770 (TBLA_0H00770).
(5) 2-Polyprenyl-6-methoxyphenol => 2-Methoxy-6-all-trans-polyprenyl-1,4-benzoquinol. 2-Polyprenyl-6-methoxyphenol + 2 Reduced [2Fe-2S] ferredoxin + Oxygen + 2 H+ <=> 2-Methoxy-6-all-trans-polyprenyl-1,4-benzoquinol + 2 Oxidized [2Fe-2S] ferredoxin + H2O (R13426, EC 1.14.15.46). Catalysed by 4-hydroxy-3-polyprenylbenzoate 5-hydroxylase / 2-methoxy-6-polyprenylphenol 4-hydroxylase: TBLA0A05650.
(6) 2-Methoxy-6-all-trans-polyprenyl-1,4-benzoquinol => 5-Methoxy-2-methyl-3-(all-trans-polyprenyl)benzene-1,4-diol. S-Adenosyl-L-methionine + 2-Methoxy-6-all-trans-polyprenyl-1,4-benzoquinol <=> S-Adenosyl-L-homocysteine + 5-Methoxy-2-methyl-3-(all-trans-polyprenyl)benzene-1,4-diol (R09737, EC 2.1.1.201). Catalysed by 2-methoxy-6-polyprenyl-1,4-benzoquinol methylase: TBLA0D03210 (TBLA_0D03210).
(7) 5-Methoxy-2-methyl-3-(all-trans-polyprenyl)benzene-1,4-diol => 2-Polyprenyl-3-methyl-6-methoxy-1,4-benzoquinone. Reaction R13456. No gene is listed for this step.
(8) 2-Polyprenyl-3-methyl-6-methoxy-1,4-benzoquinone => 2-Polyprenyl-3-methyl-5-hydroxy-6-methoxy-1,4-benzoquinone. 2-Polyprenyl-3-methyl-6-methoxy-1,4-benzoquinone + NADH + Oxygen <=> 2-Polyprenyl-3-methyl-5-hydroxy-6-methoxy-1,4-benzoquinone + NAD+ + H2O (R13408, EC 1.14.13.253). Catalysed by 3-demethoxyubiquinone 3-hydroxylase (NADH): TBLA0A02760 (TBLA_0A02760).
(9) 2-Polyprenyl-3-methyl-5-hydroxy-6-methoxy-1,4-benzoquinone => Ubiquinone. 2-Polyprenyl-3-methyl-5-hydroxy-6-methoxy-1,4-benzoquinone + S-Adenosyl-L-methionine <=> Ubiquinone + S-Adenosyl-L-homocysteine (R08781, EC 2.1.1.64). Catalysed by polyprenyldihydroxybenzoate methyltransferase / 3-demethylubiquinol 3-O-methyltransferase: TBLA0B02330.

De novo pyrimidine biosynthesis, glutamine (+ PRPP) => UMP (module M00051, complete in this genome):
(1) L-Glutamine => Carbamoyl phosphate. 2 ATP + L-Glutamine + HCO3- + H2O <=> 2 ADP + Orthophosphate + L-Glutamate + Carbamoyl phosphate (R00575, EC 6.3.5.5). Catalysed by carbamoyl-phosphate synthase large subunit: TBLA0F02800 (TBLA_0F02800); carbamoyl-phosphate synthase small subunit: TBLA0D00820 (TBLA_0D00820); carbamoyl-phosphate synthase / aspartate carbamoyltransferase: TBLA0B07830 (TBLA_0B07830).
(2) Carbamoyl phosphate => N-Carbamoyl-L-aspartate. Carbamoyl phosphate + L-Aspartate <=> Orthophosphate + N-Carbamoyl-L-aspartate (R01397, EC 2.1.3.2). Catalysed by carbamoyl-phosphate synthase / aspartate carbamoyltransferase: TBLA0B07830.
(3) N-Carbamoyl-L-aspartate => (S)-Dihydroorotate. (S)-Dihydroorotate + H2O <=> N-Carbamoyl-L-aspartate (R01993, EC 3.5.2.3). Catalysed by dihydroorotase: TBLA0I03180 (TBLA_0I03180).
(4) (S)-Dihydroorotate => Orotate. (S)-Dihydroorotate + Fumarate <=> Orotate + Succinate (R01867, EC 1.3.98.1). Catalysed by dihydroorotate dehydrogenase (fumarate): TBLA0B10140 (TBLA_0B10140). Alternatively: (S)-Dihydroorotate + Quinone <=> Orotate + Hydroquinone (R01868, EC 1.3.5.2). Catalysed by dihydroorotate dehydrogenase: TBLA0F01920 (TBLA_0F01920).
(5) Orotate + 5-Phospho-alpha-D-ribose 1-diphosphate => Orotidine 5'-phosphate. Orotidine 5'-phosphate + Diphosphate <=> Orotate + 5-Phospho-alpha-D-ribose 1-diphosphate (R01870, EC 2.4.2.10). Catalysed by orotate phosphoribosyltransferase: TBLA0B03170 (TBLA_0B03170).
(6) Orotidine 5'-phosphate => UMP. Orotidine 5'-phosphate <=> UMP + CO2 (R00965, EC 4.1.1.23). Catalysed by orotidine-5'-phosphate decarboxylase: TBLA0C01610 (TBLA_0C01610).

Adenine ribonucleotide biosynthesis, IMP => ADP,ATP (module M00049, complete in this genome):
(1) IMP => N6-(1,2-Dicarboxyethyl)-AMP. GTP + IMP + L-Aspartate <=> GDP + Orthophosphate + N6-(1,2-Dicarboxyethyl)-AMP (R01135, EC 6.3.4.4). Catalysed by adenylosuccinate synthase: TBLA0G00240 (TBLA_0G00240).
(2) N6-(1,2-Dicarboxyethyl)-AMP => AMP. N6-(1,2-Dicarboxyethyl)-AMP <=> Fumarate + AMP (R01083, EC 4.3.2.2). Catalysed by adenylosuccinate lyase: TBLA0A08320 (TBLA_0A08320).
(3) AMP => ADP. ATP + AMP <=> 2 ADP (R00127, EC 2.7.4.3). Catalysed by adenylate kinase: TBLA0I02630 (TBLA_0I02630); adenylate kinase: TBLA0E00520 (TBLA_0E00520). Alternatively: Nucleoside triphosphate + AMP <=> NDP + ADP (R00333, EC 2.7.4.10). Catalysed by nucleoside-triphosphate--adenylate kinase: TBLA0F03850 (TBLA_0F03850).
(4) ADP => ATP. ATP + NDP <=> ADP + Nucleoside triphosphate (R00331, EC 2.7.4.6). Catalysed by nucleoside-diphosphate kinase: TBLA0A00840 (TBLA_0A00840).

Pyrimidine ribonucleotide biosynthesis, UMP => UDP/UTP,CDP/CTP (module M00052, complete in this genome):
(1) UMP <=> UDP. ATP + UMP <=> ADP + UDP (R00158, EC 2.7.4.14). Catalysed by UMP-CMP kinase: TBLA0C01030 (TBLA_0C01030).
(2) UDP <=> UTP. ATP + UDP <=> ADP + UTP (R00156, EC 2.7.4.6). Catalysed by nucleoside-diphosphate kinase: TBLA0A00840.
(3) UTP => CTP. ATP + UTP + Ammonia <=> ADP + Orthophosphate + CTP (R00571, EC 6.3.4.2). Catalysed by CTP synthase: TBLA0F02650 (TBLA_0F02650). Alternatively: ATP + UTP + L-Glutamine + H2O <=> ADP + Orthophosphate + CTP + L-Glutamate (R00573, EC 6.3.4.2). Catalysed by CTP synthase: TBLA0F02650.
(4) CTP <=> CDP. ATP + CDP <=> ADP + CTP (R00570, EC 2.7.4.6). Catalysed by nucleoside-diphosphate kinase: TBLA0A00840.

Coenzyme A biosynthesis, pantothenate => CoA (module M00120, complete in this genome):
(1) Pantothenate => D-4'-Phosphopantothenate. ATP + Pantothenate <=> ADP + D-4'-Phosphopantothenate (R03018, EC 2.7.1.33). Catalysed by type II pantothenate kinase: TBLA0A07420 (TBLA_0A07420).
(2) D-4'-Phosphopantothenate => (R)-4'-Phosphopantothenoyl-L-cysteine. ATP + D-4'-Phosphopantothenate + L-Cysteine <=> AMP + Diphosphate + (R)-4'-Phosphopantothenoyl-L-cysteine (R04230, EC 6.3.2.51). Catalysed by phosphopantothenate---cysteine ligase (ATP): TBLA0B06070 (TBLA_0B06070).
(3) (R)-4'-Phosphopantothenoyl-L-cysteine => Pantetheine 4'-phosphate. (R)-4'-Phosphopantothenoyl-L-cysteine <=> Pantetheine 4'-phosphate + CO2 (R03269, EC 4.1.1.36). Catalysed by phosphopantothenoylcysteine decarboxylase: TBLA0C00900 (TBLA_0C00900).
(4) Pantetheine 4'-phosphate => Dephospho-CoA. ATP + Pantetheine 4'-phosphate <=> Diphosphate + Dephospho-CoA (R03035, EC 2.7.7.3). Catalysed by pantetheine-phosphate adenylyltransferase: TBLA0C07030 (TBLA_0C07030).
(5) Dephospho-CoA => CoA. ATP + Dephospho-CoA <=> ADP + CoA (R00130, EC 2.7.1.24). Catalysed by dephospho-CoA kinase: TBLA0H03250 (TBLA_0H03250).

C1-unit interconversion, eukaryotes (module M00141, complete in this genome):
(1) Tetrahydrofolate => 5,10-Methylenetetrahydrofolate. 5,10-Methylenetetrahydrofolate + Glycine + H2O <=> Tetrahydrofolate + L-Serine (R00945, EC 2.1.2.1). Catalysed by glycine hydroxymethyltransferase: TBLA0D02490 (TBLA_0D02490), TBLA0F03390 (TBLA_0F03390), TBLA0G03400 (TBLA_0G03400).
(2) 5,10-Methylenetetrahydrofolate <=> 5,10-Methenyltetrahydrofolate. 5,10-Methylenetetrahydrofolate + NADP+ <=> 5,10-Methenyltetrahydrofolate + NADPH (R01220, EC 1.5.1.5). Catalysed by methylenetetrahydrofolate dehydrogenase (NADP+) / methenyltetrahydrofolate cyclohydrolase / formyltetrahydrofolate synthetase: TBLA0B07610 (TBLA_0B07610), TBLA0I02160 (TBLA_0I02160).
(3) 5,10-Methenyltetrahydrofolate <=> 10-Formyltetrahydrofolate. 5,10-Methenyltetrahydrofolate + H2O <=> 10-Formyltetrahydrofolate + H+ (R01655, EC 3.5.4.9). Catalysed by methylenetetrahydrofolate dehydrogenase (NADP+) / methenyltetrahydrofolate cyclohydrolase / formyltetrahydrofolate synthetase: TBLA0B07610, TBLA0I02160.
(4) 10-Formyltetrahydrofolate => Tetrahydrofolate. Tetrahydrofolate + Formate + ATP <=> ADP + Orthophosphate + 10-Formyltetrahydrofolate (R00943, EC 6.3.4.3). Catalysed by methylenetetrahydrofolate dehydrogenase (NADP+) / methenyltetrahydrofolate cyclohydrolase / formyltetrahydrofolate synthetase: TBLA0B07610, TBLA0I02160.

Lipoic acid biosynthesis, eukaryotes, octanoyl-ACP => dihydrolipoyl-H (module M00882, complete in this genome):
(1) Octanoyl-[acp] => [Glycine cleavage system H]-N6-octanoyl-L-lysine. Octanoyl-[acp] + Glycine cleavage system H <=> [Glycine cleavage system H]-N6-octanoyl-L-lysine + Acyl-carrier protein (R12428, EC 2.3.1.181). Catalysed by lipoyl(octanoyl) transferase 2: TBLA0H00810 (TBLA_0H00810).
(2) [Glycine cleavage system H]-N6-octanoyl-L-lysine => Dihydrolipoylprotein. [Glycine cleavage system H]-N6-octanoyl-L-lysine + [Fe-S] cluster scaffold protein carrying a [4Fe-4S]2+ cluster + 2 S-Adenosyl-L-methionine + 2 Reduced [2Fe-2S] ferredoxin + 8 H+ <=> Dihydrolipoylprotein + [Fe-S] cluster scaffold protein + 2 Hydrogen sulfide + 4 Fe2+ + 2 L-Methionine + 2 5'-Deoxyadenosine + 2 Oxidized [2Fe-2S] ferredoxin (R12424, EC 2.8.1.8). Catalysed by lipoyl synthase: TBLA0B04260 (TBLA_0B04260).

Lipoic acid biosynthesis, octanoyl-CoA => dihydrolipoyl-E2 (module M00884, complete in this genome):
(1) Octanoyl-CoA => [Lipoyl-carrier protein E2]-N6-octanoyl-L-lysine. Octanoyl-CoA + Lipoyl-carrier protein E2 <=> [Lipoyl-carrier protein E2]-N6-octanoyl-L-lysine + CoA (R12431, EC 2.3.1.-). Catalysed by octanoyl-CoA:protein transferase: TBLA0F03450 (TBLA_0F03450).
(2) [Lipoyl-carrier protein E2]-N6-octanoyl-L-lysine => Enzyme N6-(dihydrolipoyl)lysine. [Lipoyl-carrier protein E2]-N6-octanoyl-L-lysine + [Fe-S] cluster scaffold protein carrying a [4Fe-4S]2+ cluster + 2 S-Adenosyl-L-methionine + 2 Reduced [2Fe-2S] ferredoxin + 8 H+ <=> Enzyme N6-(dihydrolipoyl)lysine + [Fe-S] cluster scaffold protein + 2 Hydrogen sulfide + 4 Fe2+ + 2 L-Methionine + 2 5'-Deoxyadenosine + 2 Oxidized [2Fe-2S] ferredoxin (R12423, EC 2.8.1.8). Catalysed by lipoyl synthase: TBLA0B04260.

Tetrahydrofolate biosynthesis, GTP => THF (module M00126, partly present):
(1) GTP => Formamidopyrimidine nucleoside triphosphate. GTP + H2O <=> Formamidopyrimidine nucleoside triphosphate (R00428, EC 3.5.4.16). Catalysed by GTP cyclohydrolase IA: TBLA0C06830 (TBLA_0C06830).
(2) Formamidopyrimidine nucleoside triphosphate => 2,5-Diaminopyrimidine nucleoside triphosphate. Formamidopyrimidine nucleoside triphosphate + H2O <=> 2,5-Diaminopyrimidine nucleoside triphosphate + Formate (R05046, EC 3.5.4.16). Catalysed by GTP cyclohydrolase IA: TBLA0C06830.
(3) 2,5-Diaminopyrimidine nucleoside triphosphate <=> 2,5-Diamino-6-(5'-triphosphoryl-3',4'-trihydroxy-2'-oxopentyl)-amino-4-oxopyrimidine (R05048, EC 3.5.4.16). Catalysed by GTP cyclohydrolase IA: TBLA0C06830.
(4) 2,5-Diamino-6-(5'-triphosphoryl-3',4'-trihydroxy-2'-oxopentyl)-amino-4-oxopyrimidine => 7,8-Dihydroneopterin 3'-triphosphate. 7,8-Dihydroneopterin 3'-triphosphate + H2O <=> 2,5-Diamino-6-(5'-triphosphoryl-3',4'-trihydroxy-2'-oxopentyl)-amino-4-oxopyrimidine (R04639, EC 3.5.4.16). Catalysed by GTP cyclohydrolase IA: TBLA0C06830.
(5) 7,8-Dihydroneopterin 3'-triphosphate => Dihydroneopterin phosphate. Reaction R04638. No gene is listed for this step.
(6) Dihydroneopterin phosphate => 7,8-Dihydroneopterin. Reaction R04621. No gene is listed for this step.
* Alternative to steps 5-6: 7,8-Dihydroneopterin 3'-triphosphate => 7,8-Dihydroneopterin. 7,8-Dihydroneopterin 3'-triphosphate + 3 H2O <=> 7,8-Dihydroneopterin + 3 Orthophosphate (R04620, EC 3.1.3.1). Catalysed by alkaline phosphatase: TBLA0H03350 (TBLA_0H03350).
(7) 7,8-Dihydroneopterin => 6-(Hydroxymethyl)-7,8-dihydropterin. 7,8-Dihydroneopterin <=> Glycolaldehyde + 6-(Hydroxymethyl)-7,8-dihydropterin (R03504, EC 4.1.2.25). Catalysed by dihydroneopterin aldolase / 2-amino-4-hydroxy-6-hydroxymethyldihydropteridine diphosphokinase / dihydropteroate synthase: TBLA0A05660 (TBLA_0A05660).
(8) 6-(Hydroxymethyl)-7,8-dihydropterin => 6-Hydroxymethyl-7,8-dihydropterin diphosphate. ATP + 6-(Hydroxymethyl)-7,8-dihydropterin <=> AMP + 6-Hydroxymethyl-7,8-dihydropterin diphosphate (R03503, EC 2.7.6.3). Catalysed by dihydroneopterin aldolase / 2-amino-4-hydroxy-6-hydroxymethyldihydropteridine diphosphokinase / dihydropteroate synthase: TBLA0A05660.
(9) From the product of step 7: 6-(Hydroxymethyl)-7,8-dihydropterin => Dihydropteroate. 6-(Hydroxymethyl)-7,8-dihydropterin + 4-Aminobenzoate <=> Dihydropteroate + H2O (R03066, EC 2.5.1.15). Catalysed by dihydroneopterin aldolase / 2-amino-4-hydroxy-6-hydroxymethyldihydropteridine diphosphokinase / dihydropteroate synthase: TBLA0A05660.
(10) From the product of step 8: 6-Hydroxymethyl-7,8-dihydropterin diphosphate => Dihydropteroate. 6-Hydroxymethyl-7,8-dihydropterin diphosphate + 4-Aminobenzoate <=> Diphosphate + Dihydropteroate (R03067, EC 2.5.1.15). Catalysed by dihydroneopterin aldolase / 2-amino-4-hydroxy-6-hydroxymethyldihydropteridine diphosphokinase / dihydropteroate synthase: TBLA0A05660.
(11) Dihydropteroate => Dihydrofolate. ATP + Dihydropteroate + L-Glutamate <=> ADP + Orthophosphate + Dihydrofolate (R02237, EC 6.3.2.12, 6.3.2.17). Catalysed by folylpolyglutamate synthase: TBLA0B03850 (TBLA_0B03850); dihydrofolate synthase: TBLA0I00690 (TBLA_0I00690).
(12) Dihydrofolate <=> Tetrahydrofolate. Tetrahydrofolate + NAD+ <=> Dihydrofolate + NADH + H+ (R00936, EC 1.5.1.3). Catalysed by dihydrofolate reductase: TBLA0B03940 (TBLA_0B03940). Alternatively: Tetrahydrofolate + NADP+ <=> Dihydrofolate + NADPH + H+ (R00939, EC 1.5.1.3). Catalysed by dihydrofolate reductase: TBLA0B03940.

Siroheme biosynthesis, glutamyl-tRNA => siroheme (module M00846, partly present):
(1) L-Glutamyl-tRNA(Glu) => (S)-4-Amino-5-oxopentanoate. Reaction R04109. No gene is listed for this step.
(2) (S)-4-Amino-5-oxopentanoate => 5-Aminolevulinate. Reaction R02272. No gene is listed for this step.
(3) 5-Aminolevulinate => Porphobilinogen. Reaction R00036 (TBLA0E01590), as in step 2 of module M00868.
(4) Porphobilinogen => Hydroxymethylbilane. Reaction R00084 (TBLA0A01470), as in step 3 of module M00868.
(5) Hydroxymethylbilane => Uroporphyrinogen III. Reaction R03165 (TBLA0B03480), as in step 4 of module M00868.
(6) Uroporphyrinogen III => Precorrin 2. 2 S-Adenosyl-L-methionine + Uroporphyrinogen III <=> 2 S-Adenosyl-L-homocysteine + Precorrin 2 (R03194, EC 2.1.1.107). Catalysed by uroporphyrin-III C-methyltransferase: TBLA0A09440 (TBLA_0A09440).
(7) Precorrin 2 => Sirohydrochlorin. Precorrin 2 + NAD+ <=> Sirohydrochlorin + NADH + H+ (R03947, EC 1.3.1.76). Catalysed by precorrin-2 dehydrogenase / sirohydrochlorin ferrochelatase: TBLA0F02410 (TBLA_0F02410).
(8) Sirohydrochlorin => Siroheme. Siroheme + 2 H+ <=> Fe2+ + Sirohydrochlorin (R02864, EC 4.99.1.4). Catalysed by precorrin-2 dehydrogenase / sirohydrochlorin ferrochelatase: TBLA0F02410.

Heme biosynthesis, bacteria, glutamyl-tRNA => coproporphyrin III => heme (module M00926, partly present):
(1) L-Glutamyl-tRNA(Glu) => (S)-4-Amino-5-oxopentanoate. Reaction R04109. No gene is listed for this step.
(2) (S)-4-Amino-5-oxopentanoate => 5-Aminolevulinate. Reaction R02272. No gene is listed for this step.
(3) 5-Aminolevulinate => Porphobilinogen. Reaction R00036 (TBLA0E01590), as in step 2 of module M00868.
(4) Porphobilinogen => Hydroxymethylbilane. Reaction R00084 (TBLA0A01470), as in step 3 of module M00868.
(5) Hydroxymethylbilane => Uroporphyrinogen III. Reaction R03165 (TBLA0B03480), as in step 4 of module M00868.
(6) Uroporphyrinogen III => Coproporphyrinogen III. Reaction R03197 (TBLA0G03210), as in step 5 of module M00868.
(7) Coproporphyrinogen III => Coproporphyrin III. Coproporphyrinogen III + 3 Oxygen <=> Coproporphyrin III + 3 Hydrogen peroxide (R04178, EC 1.3.3.15). Catalysed by protoporphyrinogen/coproporphyrinogen III oxidase: TBLA0D04450, TBLA0J01690.
(8) Coproporphyrin III => Fe-coproporphyrin III. Fe-coproporphyrin III + 2 H+ <=> Coproporphyrin III + Fe2+ (R11329, EC 4.99.1.9). Catalysed by protoporphyrin/coproporphyrin ferrochelatase: TBLA0A09680.
(9) Fe-coproporphyrin III => Heme. Reaction R11522. No gene is listed for this step.

Thiamine biosynthesis, pyridoxal-5P => TMP/thiamine/TPP (module M00898, partly present):
(1) Glycine + NAD+ => ADP-5-ethyl-4-methylthiazole-2-carboxylate. NAD+ + Glycine + [Protein]-L-cysteine <=> ADP-5-ethyl-4-methylthiazole-2-carboxylate + Nicotinamide + [Protein]-dehydroalanine + 3 H2O (R10685, EC 2.4.2.60). Catalysed by cysteine-dependent adenosine diphosphate thiazole synthase: TBLA0B09390 (TBLA_0B09390), TBLA0H00760 (TBLA_0H00760).
(2) ADP-5-ethyl-4-methylthiazole-2-carboxylate => 2-(2-Carboxy-4-methylthiazol-5-yl)ethyl phosphate. Reaction R10711. No gene is listed for this step.
(3) New starting compound: Pyridoxal phosphate => 4-Amino-2-methyl-5-(phosphooxymethyl)pyrimidine. Reaction R10686. No gene is listed for this step.
(4) 4-Amino-2-methyl-5-(phosphooxymethyl)pyrimidine => 4-Amino-5-hydroxymethyl-2-methylpyrimidine diphosphate. ATP + 4-Amino-2-methyl-5-(phosphooxymethyl)pyrimidine <=> ADP + 4-Amino-5-hydroxymethyl-2-methylpyrimidine diphosphate (R04509, EC 2.7.4.7). Catalysed by hydroxymethylpyrimidine/phosphomethylpyrimidine kinase / thiaminase: TBLA0B04160 (TBLA_0B04160), TBLA0B04170 (TBLA_0B04170), TBLA0G00850 (TBLA_0G00850).
(5) 4-Amino-5-hydroxymethyl-2-methylpyrimidine diphosphate + 2-(2-Carboxy-4-methylthiazol-5-yl)ethyl phosphate => Thiamin monophosphate. 4-Amino-5-hydroxymethyl-2-methylpyrimidine diphosphate + 2-(2-Carboxy-4-methylthiazol-5-yl)ethyl phosphate <=> Thiamin monophosphate + Diphosphate + CO2 (R10712, EC 2.5.1.3). Catalysed by thiamine-phosphate diphosphorylase / hydroxyethylthiazole kinase: TBLA0A06110 (TBLA_0A06110).
(6) Thiamin monophosphate => Thiamine. Thiamin monophosphate + H2O <=> Thiamine + Orthophosphate (R02135, EC 3.1.3.1). Catalysed by alkaline phosphatase: TBLA0H03350.
(7) Thiamine => Thiamin diphosphate. ATP + Thiamine <=> AMP + Thiamin diphosphate (R00619, EC 2.7.6.2). Catalysed by thiamine pyrophosphokinase: TBLA0D01920 (TBLA_0D01920).

Pantothenate biosynthesis, valine/L-aspartate => pantothenate (module M00119, partly present):
(1) L-Valine <=> 3-Methyl-2-oxobutanoic acid. L-Valine + 2-Oxoglutarate <=> 3-Methyl-2-oxobutanoic acid + L-Glutamate (R01214, EC 2.6.1.42). Catalysed by branched-chain amino acid aminotransferase: TBLA0A10720 (TBLA_0A10720), TBLA0E05010 (TBLA_0E05010).
(2) 3-Methyl-2-oxobutanoic acid => 2-Dehydropantoate. 5,10-Methylenetetrahydrofolate + 3-Methyl-2-oxobutanoic acid + H2O <=> Tetrahydrofolate + 2-Dehydropantoate (R01226, EC 2.1.2.11). Catalysed by 3-methyl-2-oxobutanoate hydroxymethyltransferase: TBLA0B04410 (TBLA_0B04410).
(3) 2-Dehydropantoate => (R)-Pantoate. (R)-Pantoate + NADP+ <=> 2-Dehydropantoate + NADPH + H+ (R02472, EC 1.1.1.169). Catalysed by 2-dehydropantoate 2-reductase: TBLA0C05220 (TBLA_0C05220).
(4) New starting compound: L-Aspartate => beta-Alanine. Reaction R00489. No gene is listed for this step.
(5) (R)-Pantoate + beta-Alanine => Pantothenate. ATP + (R)-Pantoate + beta-Alanine <=> AMP + Diphosphate + Pantothenate (R02473, EC 6.3.2.1). Catalysed by pantoate--beta-alanine ligase: TBLA0I01670 (TBLA_0I01670).

Glutathione biosynthesis, glutamate => glutathione (module M00118, partly present):
(1) L-Glutamate => gamma-L-Glutamyl-L-cysteine. ATP + L-Glutamate + L-Cysteine <=> ADP + Orthophosphate + gamma-L-Glutamyl-L-cysteine (R00894, EC 6.3.2.2). Catalysed by glutamate---cysteine ligase catalytic subunit: TBLA0H02900 (TBLA_0H02900).
(2) gamma-L-Glutamyl-L-cysteine => Glutathione. ATP + gamma-L-Glutamyl-L-cysteine + Glycine <=> ADP + Orthophosphate + Glutathione (R00497, EC 6.3.2.3). Catalysed by glutathione synthase: TBLA0A04700 (TBLA_0A04700).

Further reactions:
* L-Glutamate => L-Glutamyl-tRNA(Glu). tRNA(Glu) + L-Glutamate + ATP <=> L-Glutamyl-tRNA(Glu) + Diphosphate + AMP (R05578, EC 6.1.1.17). Catalysed by glutamyl-tRNA synthetase: TBLA0E00190 (TBLA_0E00190), TBLA0E02180 (TBLA_0E02180).
* Malonyl-[acp] methyl ester => 3-Ketoglutaryl-[acp] methyl ester. Malonyl-[acp] methyl ester + Malonyl-[acyl-carrier protein] <=> 3-Ketoglutaryl-[acp] methyl ester + CO2 + Acyl-carrier protein (R10115, EC 2.3.1.179). Catalysed by 3-oxoacyl-[acyl-carrier-protein] synthase II: TBLA0C04630 (TBLA_0C04630).
* 3-Ketoglutaryl-[acp] methyl ester => 3-Hydroxyglutaryl-[acp] methyl ester. 3-Ketoglutaryl-[acp] methyl ester + NADPH + H+ <=> 3-Hydroxyglutaryl-[acp] methyl ester + NADP+ (R10116, EC 1.1.1.100). Catalysed by 3-oxoacyl-[acyl-carrier protein] reductase: TBLA0G01850 (TBLA_0G01850).
* Glutaryl-[acp] methyl ester => 3-Ketopimeloyl-[acp] methyl ester. Glutaryl-[acp] methyl ester + Malonyl-[acyl-carrier protein] <=> 3-Ketopimeloyl-[acp] methyl ester + CO2 + Acyl-carrier protein (R10119, EC 2.3.1.179). Catalysed by 3-oxoacyl-[acyl-carrier-protein] synthase II: TBLA0C04630.
* 3-Ketopimeloyl-[acp] methyl ester => 3-Hydroxypimeloyl-[acp] methyl ester. 3-Ketopimeloyl-[acp] methyl ester + NADPH + H+ <=> 3-Hydroxypimeloyl-[acp] methyl ester + NADP+ (R10120, EC 1.1.1.100). Catalysed by 3-oxoacyl-[acyl-carrier protein] reductase: TBLA0G01850.
* 5-Methoxy-2-methyl-3-(all-trans-polyprenyl)benzene-1,4-diol => 3-Demethylubiquinol. 5-Methoxy-2-methyl-3-(all-trans-polyprenyl)benzene-1,4-diol + Reduced acceptor + Oxygen <=> 3-Demethylubiquinol + Acceptor + H2O (R12067, EC 1.14.99.60). Catalysed by 3-demethoxyubiquinol 3-hydroxylase: TBLA0A02760.
* Nicotinate D-ribonucleotide => Deamino-NAD+. ATP + Nicotinate D-ribonucleotide <=> Diphosphate + Deamino-NAD+ (R03005, EC 2.7.7.1, 2.7.7.18). Catalysed by nicotinamide mononucleotide adenylyltransferase: TBLA0E01240 (TBLA_0E01240).
* Deamino-NAD+ => NAD+. ATP + Deamino-NAD+ + L-Glutamine + H2O <=> AMP + Diphosphate + NAD+ + L-Glutamate (R00257, EC 6.3.5.1). Catalysed by NAD+ synthase (glutamine-hydrolysing): TBLA0H01950 (TBLA_0H01950).
* D-Fructose 6-phosphate => D-Mannose 6-phosphate. D-Mannose 6-phosphate <=> D-Fructose 6-phosphate (R00772, EC 5.3.1.8). Catalysed by mannose-6-phosphate isomerase: TBLA0E01650 (TBLA_0E01650).
* D-Mannose 6-phosphate <=> D-Mannose 1-phosphate (R01818, EC 5.4.2.8). Catalysed by phosphomannomutase: TBLA0D02340 (TBLA_0D02340).
* D-Mannose 1-phosphate => GDP-mannose. GTP + D-Mannose 1-phosphate <=> Diphosphate + GDP-mannose (R00885, EC 2.7.7.13). Catalysed by mannose-1-phosphate guanylyltransferase: TBLA0A08130 (TBLA_0A08130).
* D-Glucose 1-phosphate => UDP-glucose. UTP + D-Glucose 1-phosphate <=> Diphosphate + UDP-glucose (R00289, EC 2.7.7.9). Catalysed by UTP--glucose-1-phosphate uridylyltransferase: TBLA0G02340 (TBLA_0G02340), TBLA0I01540 (TBLA_0I01540).
* D-Glucuronate => L-Gulonate. L-Gulonate + NADP+ <=> D-Glucuronate + NADPH + H+ (R01481, EC 1.1.1.2). Catalysed by alcohol dehydrogenase (NADP+): TBLA0A02730 (TBLA_0A02730), TBLA0A06640 (TBLA_0A06640).
* 2-Oxo-3-hydroxy-4-phosphobutanoate <=> O-Phospho-4-hydroxy-L-threonine. O-Phospho-4-hydroxy-L-threonine + 2-Oxoglutarate <=> 2-Oxo-3-hydroxy-4-phosphobutanoate + L-Glutamate (R05085, EC 2.6.1.52). Catalysed by phosphoserine aminotransferase: TBLA0A09770 (TBLA_0A09770).
* Pyridoxine phosphate => Pyridoxal phosphate. Pyridoxine phosphate + Oxygen <=> Hydrogen peroxide + Pyridoxal phosphate (R00278, EC 1.4.3.5). Catalysed by pyridoxamine 5'-phosphate oxidase: TBLA0G02950 (TBLA_0G02950).
* Dethiobiotin => Biotin. Dethiobiotin + Sulfur donor + 2 S-Adenosyl-L-methionine + 2 e- + 2 H+ <=> Biotin + 2 L-Methionine + 2 5'-Deoxyadenosine (R01078, EC 2.8.1.6). Catalysed by biotin synthase: TBLA0B10120 (TBLA_0B10120).
* 3-Aminopropanal => beta-Alanine. 3-Aminopropanal + NAD+ + H2O <=> beta-Alanine + NADH + H+ (R00904, EC 1.2.1.3). Catalysed by aldehyde dehydrogenase (NAD+): TBLA0F01820 (TBLA_0F01820), TBLA0I00650 (TBLA_0I00650).
* Chorismate => 4-Amino-4-deoxychorismate. Chorismate + L-Glutamine <=> 4-Amino-4-deoxychorismate + L-Glutamate (R01716, EC 2.6.1.85). Catalysed by para-aminobenzoate synthetase: TBLA0I02420 (TBLA_0I02420).
* 4-Amino-4-deoxychorismate => 4-Aminobenzoate. 4-Amino-4-deoxychorismate <=> 4-Aminobenzoate + Pyruvate (R05553, EC 4.1.3.38). Catalysed by 4-amino-4-deoxychorismate lyase: TBLA0C06750 (TBLA_0C06750).
* Phylloquinone => Phylloquinol. Phylloquinone + NADH + H+ <=> Phylloquinol + NAD+ (R03816, EC 1.6.5.2). Catalysed by NAD(P)H dehydrogenase (quinone): TBLA0F04280 (TBLA_0F04280); NAD(P)H dehydrogenase (quinone): TBLA0C00700 (TBLA_0C00700), TBLA0G03100 (TBLA_0G03100).
* Heme => Heme O. Heme + H2O + trans,trans-Farnesyl diphosphate <=> Heme O + Diphosphate (R07411, EC 2.5.1.141). Catalysed by heme o synthase: TBLA0D01220 (TBLA_0D01220).
* Heme O => Heme A. Heme O + H2O + 2 Acceptor <=> Heme A + 2 Reduced acceptor (R07412, EC 1.17.99.9). Catalysed by heme a synthase: TBLA0A08680 (TBLA_0A08680).
* GTP => 7,8-Dihydroneopterin 3'-triphosphate. GTP + H2O <=> 7,8-Dihydroneopterin 3'-triphosphate + Formate (R00424, EC 3.5.4.16). Catalysed by GTP cyclohydrolase IA: TBLA0C06830.
* 4-Methyl-5-(2-phosphooxyethyl)thiazole + 4-Amino-5-hydroxymethyl-2-methylpyrimidine diphosphate => Thiamin monophosphate. 4-Amino-5-hydroxymethyl-2-methylpyrimidine diphosphate + 4-Methyl-5-(2-phosphooxyethyl)thiazole <=> Diphosphate + Thiamin monophosphate (R03223, EC 2.5.1.3). Catalysed by thiamine-phosphate diphosphorylase / hydroxyethylthiazole kinase: TBLA0A06110.
* Menaquinone => Menaquinol. Menaquinone + H+ + NADH <=> Menaquinol + NAD+ (R02964, EC 1.6.5.2). Catalysed by NAD(P)H dehydrogenase (quinone): TBLA0F04280; NAD(P)H dehydrogenase (quinone): TBLA0C00700, TBLA0G03100.
* NAD+ => NADP+. ATP + NAD+ <=> ADP + NADP+ (R00104, EC 2.7.1.23). Catalysed by NAD+ kinase: TBLA0B02150 (TBLA_0B02150), TBLA0D03860 (TBLA_0D03860).
* Dihydrofolate <=> Folate. Dihydrofolate + NAD+ <=> Folate + NADH + H+ (R02235, EC 1.5.1.3). Catalysed by dihydrofolate reductase: TBLA0B03940.
* Folate => Tetrahydrofolate. Tetrahydrofolate + 2 NAD+ <=> Folate + 2 NADH + 2 H+ (R00937, EC 1.5.1.3). Catalysed by dihydrofolate reductase: TBLA0B03940.
* Tetrahydrofolate <=> THF-L-glutamate. ATP + Tetrahydrofolate + L-Glutamate <=> ADP + Orthophosphate + THF-L-glutamate (R00942, EC 6.3.2.17). Catalysed by folylpolyglutamate synthase: TBLA0B03850.
* Folate => Tetrahydrofolate. Tetrahydrofolate + 2 NADP+ <=> Folate + 2 NADPH + 2 H+ (R00940, EC 1.5.1.3). Catalysed by dihydrofolate reductase: TBLA0B03940.
* Dihydrofolate <=> Folate. Dihydrofolate + NADP+ <=> Folate + NADPH + H+ (R02236, EC 1.5.1.3). Catalysed by dihydrofolate reductase: TBLA0B03940.
* Thiamine => 5-(2-Hydroxyethyl)-4-methylthiazole + 4-Amino-5-hydroxymethyl-2-methylpyrimidine. Thiamine + H2O <=> 4-Amino-5-hydroxymethyl-2-methylpyrimidine + 5-(2-Hydroxyethyl)-4-methylthiazole + H+ (R02133, EC 3.5.99.2). Catalysed by hydroxymethylpyrimidine/phosphomethylpyrimidine kinase / thiaminase: TBLA0B04160, TBLA0B04170, TBLA0G00850.
* 4-Amino-5-hydroxymethyl-2-methylpyrimidine => 4-Amino-2-methyl-5-(phosphooxymethyl)pyrimidine. ATP + 4-Amino-5-hydroxymethyl-2-methylpyrimidine <=> ADP + 4-Amino-2-methyl-5-(phosphooxymethyl)pyrimidine (R03471, EC 2.7.1.49). Catalysed by hydroxymethylpyrimidine/phosphomethylpyrimidine kinase / thiaminase: TBLA0B04160, TBLA0B04170, TBLA0G00850.
* 5-(2-Hydroxyethyl)-4-methylthiazole => 4-Methyl-5-(2-phosphooxyethyl)thiazole. ATP + 5-(2-Hydroxyethyl)-4-methylthiazole <=> ADP + 4-Methyl-5-(2-phosphooxyethyl)thiazole (R04448, EC 2.7.1.50). Catalysed by thiamine-phosphate diphosphorylase / hydroxyethylthiazole kinase: TBLA0A06110.
* Enzyme N6-(dihydrolipoyl)lysine <=> Enzyme N6-(lipoyl)lysine. Enzyme N6-(dihydrolipoyl)lysine + NAD+ <=> Enzyme N6-(lipoyl)lysine + NADH + H+ (R07618, EC 1.8.1.4). Catalysed by dihydrolipoyl dehydrogenase: TBLA0D02570 (TBLA_0D02570).
* Pyridoxal <=> Pyridoxal phosphate. ATP + Pyridoxal <=> ADP + Pyridoxal phosphate (R00174, EC 2.7.1.35). Catalysed by pyridoxine kinase: TBLA0C01690 (TBLA_0C01690), TBLA0I02370 (TBLA_0I02370).
* L-Methionine => S-Adenosyl-L-methionine. Orthophosphate + Diphosphate + S-Adenosyl-L-methionine <=> ATP + L-Methionine + H2O (R00177, EC 2.5.1.6). Catalysed by S-adenosylmethionine synthetase: TBLA0B00450 (TBLA_0B00450).
* Nicotinamide => Nicotinate. Nicotinamide + H2O <=> Nicotinate + Ammonia (R01268, EC 3.5.1.19). Catalysed by nicotinamidase: TBLA0C04280 (TBLA_0C04280).
* Nicotinate => Nicotinate D-ribonucleotide. Nicotinate D-ribonucleotide + Diphosphate + ADP + Orthophosphate <=> Nicotinate + 5-Phospho-alpha-D-ribose 1-diphosphate + ATP + H2O + H+ (R01724, EC 6.3.4.21). Catalysed by nicotinate phosphoribosyltransferase: TBLA0B04130 (TBLA_0B04130).
* Pyridoxine <=> Pyridoxine phosphate. ATP + Pyridoxine <=> ADP + Pyridoxine phosphate (R01909, EC 2.7.1.35). Catalysed by pyridoxine kinase: TBLA0C01690, TBLA0I02370.
* L-Cysteine => [Enzyme]-S-sulfanylcysteine. [Enzyme]-cysteine + L-Cysteine <=> [Enzyme]-S-sulfanylcysteine + L-Alanine (R07460, EC 2.8.1.7). Catalysed by cysteine desulfurase: TBLA0C01250 (TBLA_0C01250).
* 7,8-Dihydrobiopterin => Tetrahydrobiopterin. Tetrahydrobiopterin + NADP+ <=> 7,8-Dihydrobiopterin + NADPH + H+ (R11765, EC 1.5.1.3). Catalysed by dihydrofolate reductase: TBLA0B03940.
* THF-polyglutamate <=> THF-polyglutamate. ATP + THF-polyglutamate(n) + L-Glutamate <=> ADP + Orthophosphate + THF-polyglutamate(n+1) (R04241, EC 6.3.2.17). Catalysed by folylpolyglutamate synthase: TBLA0B03850.

Modules complete in this genome:
* Ubiquinone biosynthesis, eukaryotes, 4-hydroxybenzoate + polyprenyl-PP => ubiquinone (M00128)
* Adenine ribonucleotide biosynthesis, IMP => ADP,ATP (M00049)
* De novo pyrimidine biosynthesis, glutamine (+ PRPP) => UMP (M00051)
* Pyrimidine ribonucleotide biosynthesis, UMP => UDP/UTP,CDP/CTP (M00052)
* C1-unit interconversion, eukaryotes (M00141)
* Coenzyme A biosynthesis, pantothenate => CoA (M00120)
* Heme biosynthesis, animals and fungi, glycine => heme (M00868)
* Lipoic acid biosynthesis, eukaryotes, octanoyl-ACP => dihydrolipoyl-H (M00882)
* Lipoic acid biosynthesis, octanoyl-CoA => dihydrolipoyl-E2 (M00884)
* Riboflavin biosynthesis, fungi, GTP => riboflavin/FMN/FAD (M00911)
